AGORA2 Escherichia coli DEC1A: Vitamin A metabolism
Organism: Escherichia coli DEC1A
4 reactions and 16 genes.

1. Retinol Dehydrogenase (All-Trans), EC 1.1.1.1, 1.1.1.105
   NAD+ + All-trans-Retinol <-> H+ + NADH + All-trans-Retinal  (cytosol)
   Genes: WP_012578983.1 or BE46_RS16810 or BE46_RS21265 or BE46_RS01330 or WP_000234753.1 or WP_000737368.1 or BE46_RS05120 or WP_001058802.1 or WP_000645206.1 or BE46_RS19715 or BE46_RS15815 or BE46_RS03365

2. Retinol Isomerase (11-Cis), EC 5.2.1.7
   All-trans-Retinol <-> 11-cis-retinol  (cytosol)
   Genes: WP_001216322.1

3. Long-Chain-Alcohol O-Fatty-Acyltransferase, EC 2.3.1.75, 2.3.1.76, 2.3.1.135
   Palmitoyl-CoA (n-C16:0CoA) + 11-cis-retinol <-> 11-Cis-Retinyl-Palmitate + CoA  (cytosol)
   Genes: BE46_RS11360 or WP_000582947.1 or WP_000086706.1

4. Acyl-CoA:retinol O-acyltransferase
   Acyl coenzyme A + All-trans-Retinol <-> Retinyl Ester + CoA + H+  (cytosol)
   Genes: BE46_RS11360 or WP_000582947.1 or WP_000086706.1

Genes: BE46_RS11360, WP_000582947.1, WP_000086706.1, WP_012578983.1, BE46_RS16810, BE46_RS21265, BE46_RS01330, WP_000234753.1, WP_000737368.1, BE46_RS05120, WP_001058802.1, WP_000645206.1, BE46_RS19715, BE46_RS15815, BE46_RS03365, WP_001216322.1